One subsystem of 1496.6058.PATRIC.KEGGprot.bhi (csbl/cdifficile_diet_interactions), a genome-scale metabolic model of an organism or community that the file does not name: 8 reactions and 16 genes.
The model file names no subsystems; reactions are grouped by the subsystem or pathway that their identifiers have in BiGG, VMH, KEGG or MetaCyc, so a group may be only a fragment of its pathway.
Identifiers like nth:Nther_1881 are KEGG genes, often of other species, which seem to stand in for this genome's matching genes.

- FAD + Butyryl-CoA <-> Crotonyl-CoA + FADH2 in the cytosol. Butanoyl-CoA:oxygen 2-oxidoreductase (EC 1.3.3.6, 1.3.8.1, 1.3.99.-), encoded by nth:Nther_1881 or acac:EYQ97_00785 or cdf:CD630_10540 or ctc:CTC_01387 or fnu:FN1424 or psyt:DSAG12_01122.
- H2O + Crotonyl-CoA <-> (S)-3-Hydroxybutyryl-CoA in the cytosol. Probable Enoyl-Coa Hydratase/Isomerase (EC 4.2.1.-, 4.2.1.17, 4.2.1.55), encoded by cdc:CD196_0934 or pdc:CDIF630_00919.
- 2 Acetyl-CoA <-> Acetoacetyl-CoA + CoA in the cytosol. Acetyl-Coa C-Acyltransferase, Putative / 3-Ketoacyl-Coa Thiolase, Putative (EC 2.3.1.9), encoded by cdf:CD630_10590 or cdf:CD630_29700 or cdc:CD196_2517.
- 1-Alcohol + NAD <-> RCHO + NADH + H+ in the cytosol. primary_alcohol:NAD+ oxidoreductase (EC 1.1.1.1, 1.1.1.71), encoded by pdc:CDIF630_03250 or pdc:CDIF630_03291 or toc:Toce_0214 or cdf:CD630_03340.
- H2O + NAD + RCHO <-> Fatty acid + NADH + 2 H+ in the cytosol. Aldehyde:NAD+ oxidoreductase (EC 1.2.1.3, 1.2.1.5), encoded by cdc:CD196_2070.
- (2E)-Dodecenoyl-CoA + FADH2 -> Lauroyl-CoA + FAD in the cytosol. Lauroyl-CoA:(acceptor) 2,3-oxidoreductase (EC 1.3.3.6, 1.3.99.-, 1.3.99.13), encoded by psyt:DSAG12_01122.
- (2E)-Octenoyl-CoA + FADH2 -> Octanoyl-CoA + FAD in the cytosol. Octanoyl-CoA:oxygen 2-oxidoreductase (EC 1.3.3.6, 1.3.99.-, 1.3.99.13), encoded by psyt:DSAG12_01122.
- (2E)-Decenoyl-CoA + FADH2 -> Decanoyl-CoA + FAD in the cytosol. Decanoyl-CoA:(acceptor) 2,3-oxidoreductase (EC 1.3.3.6, 1.3.99.-, 1.3.99.13), encoded by psyt:DSAG12_01122.

Subsystem: Fatty Acid Degradation